SRR9220141.asm1 (Gibbons-Lab/2021_microbiome_course_data): Folate biosynthesis
Organism: an organism or community that the file does not name
6 reactions and 1 gene.
The model file names no subsystems; reactions are grouped by the subsystem or pathway that their identifiers have in BiGG, VMH, KEGG or MetaCyc, so a group may be only a fragment of its pathway.

1. DACL
   4-aminobenzoate-glutamate + H2O + H+ ⇌ 4-Aminobenzoate + D-Glutamate  (cytosol)

2. Dihydropteroate synthase (DHPS)
   2 Amino 4 hydroxy 6 hydroxymethyl 7 8 dihydropteridine + 4-Aminobenzoate → Dihydropteroate + H2O  (cytosol)
   MetaNetX MNXR142732

3. Dihydrofolate:NAD+ oxidoreductase (DHFOR), EC 1.5.1.3
   Folate + H+ + NADH → 7,8-Dihydrofolate + NAD+  (cytosol)
   Genes: k141_42_64
   KEGG R02235; MetaNetX MNXR97399

4. Dihydroneopterin aldolase (DHNPA)
   Dihydroneopterin → 2 Amino 4 hydroxy 6 hydroxymethyl 7 8 dihydropteridine + Glycolaldehyde  (cytosol)
   MetaNetX MNXR138235

5. 5,6,7,8-Tetrahydrofolate:NAD+ oxidoreductase (THFOR1), EC 1.5.1.3
   Folate + 2 H+ + 2 NADH → 2 NAD+ + 5,6,7,8-Tetrahydrofolate  (cytosol)
   Genes: k141_42_64
   KEGG R00937; MetaNetX MNXR104809

6. 5,6,7,8-Tetrahydrofolate:NADP+ oxidoreductase (THFOR2), EC 1.5.1.3
   Folate + 2 H+ + 2 NADPH → 2 NADP+ + 5,6,7,8-Tetrahydrofolate  (cytosol)
   Genes: k141_42_64
   KEGG R00940; MetaNetX MNXR104810